Transport reactions in Homo sapiens (part 4 of 21)
Subsystem of Generic genome-scale metabolic model of Homo sapiens (QuantitativeBiology/ai-hackathon-humangem), a genome-scale metabolic model of Homo sapiens. It holds 4018 reactions and 538 genes.

reaction | equation | compartment | EC | gene rule | PMID
transport of glycine and methionine (cytosol to extracellular) | glycine [cytosol] + methionine [extracellular] + Na+ [extracellular] -> glycine [extracellular] + methionine [cytosol] + Na+ [cytosol] | several | - | SLC7A6 or SLC7A5 | 14770309, 14770310
transport of glycine and methionine (cytosol to extracellular) | glycine [extracellular] + methionine [cytosol] + Na+ [extracellular] -> glycine [cytosol] + methionine [extracellular] + Na+ [cytosol] | several | - | SLC7A6 or SLC7A5 | 14770309, 14770310
transport of glycine and tryptophan (cytosol to extracellular) | glycine [cytosol] + Na+ [extracellular] + tryptophan [extracellular] -> glycine [extracellular] + Na+ [cytosol] + tryptophan [cytosol] | several | - | SLC7A6 or SLC7A5 | 14770309, 14770310
transport of glycine and tryptophan (cytosol to extracellular) | glycine [extracellular] + Na+ [extracellular] + tryptophan [cytosol] -> glycine [cytosol] + Na+ [cytosol] + tryptophan [extracellular] | several | - | SLC7A6 or SLC7A5 | 14770309, 14770310
transport of glycine and phenylalanine (cytosol to extracellular) | glycine [cytosol] + Na+ [extracellular] + phenylalanine [extracellular] -> glycine [extracellular] + Na+ [cytosol] + phenylalanine [cytosol] | several | - | - | 14770309, 14770310
transport of glycine and phenylalanine (cytosol to extracellular) | glycine [extracellular] + Na+ [extracellular] + phenylalanine [cytosol] -> glycine [cytosol] + Na+ [cytosol] + phenylalanine [extracellular] | several | - | SLC7A6 or SLC7A5 | 14770309, 14770310
transport of glycine and tyrosine (cytosol to extracellular) | glycine [cytosol] + Na+ [extracellular] + tyrosine [extracellular] -> glycine [extracellular] + Na+ [cytosol] + tyrosine [cytosol] | several | - | - | 14770309, 14770310
transport of glycine and tyrosine (cytosol to extracellular) | glycine [extracellular] + Na+ [extracellular] + tyrosine [cytosol] -> glycine [cytosol] + Na+ [cytosol] + tyrosine [extracellular] | several | - | SLC7A5 | 14770309, 14770310
transport of glycine and leucine (cytosol to extracellular) | glycine [cytosol] + leucine [extracellular] + Na+ [extracellular] -> glycine [extracellular] + leucine [cytosol] + Na+ [cytosol] | several | - | SLC7A6 | 14770309, 14770310
transport of glycine and leucine (cytosol to extracellular) | glycine [extracellular] + leucine [cytosol] + Na+ [extracellular] -> glycine [cytosol] + leucine [extracellular] + Na+ [cytosol] | several | - | SLC7A6 or SLC7A5 | 14770309, 14770310
transport of glycine and proline (cytosol to extracellular) | glycine [cytosol] + Na+ [extracellular] + proline [extracellular] -> glycine [extracellular] + Na+ [cytosol] + proline [cytosol] | several | - | - | 14770309, 14770310
transport of glycine and proline (cytosol to extracellular) | glycine [extracellular] + Na+ [extracellular] + proline [cytosol] -> glycine [cytosol] + Na+ [cytosol] + proline [extracellular] | several | - | SLC7A6 or SLC7A5 | 14770309, 14770310
transport of glycine and valine (cytosol to extracellular) | glycine [cytosol] + Na+ [extracellular] + valine [extracellular] -> glycine [extracellular] + Na+ [cytosol] + valine [cytosol] | several | - | SLC7A6 | 14770309, 14770310
transport of glycine and valine (cytosol to extracellular) | glycine [extracellular] + Na+ [extracellular] + valine [cytosol] -> glycine [cytosol] + Na+ [cytosol] + valine [extracellular] | several | - | SLC7A6 or SLC7A5 | 14770309, 14770310
transport of glycine and threonine (cytosol to extracellular) | glycine [cytosol] + Na+ [extracellular] + threonine [extracellular] -> glycine [extracellular] + Na+ [cytosol] + threonine [cytosol] | several | - | SLC7A6 | 14770309, 14770310
transport of glycine and threonine (cytosol to extracellular) | glycine [extracellular] + Na+ [extracellular] + threonine [cytosol] -> glycine [cytosol] + Na+ [cytosol] + threonine [extracellular] | several | - | - | 14770309, 14770310
transport of glycine and homoserine (cytosol to extracellular) | glycine [cytosol] + homoserine [extracellular] + Na+ [extracellular] -> glycine [extracellular] + homoserine [cytosol] + Na+ [cytosol] | several | - | - | 14770309, 14770310
transport of glycine and homoserine (cytosol to extracellular) | glycine [extracellular] + homoserine [cytosol] + Na+ [extracellular] -> glycine [cytosol] + homoserine [extracellular] + Na+ [cytosol] | several | - | SLC7A5 | 14770309, 14770310
transport of glycine and isoleucine (cytosol to extracellular) | glycine [cytosol] + isoleucine [extracellular] + Na+ [extracellular] -> glycine [extracellular] + isoleucine [cytosol] + Na+ [cytosol] | several | - | SLC7A6 | 14770309, 14770310
transport of glycine and isoleucine (cytosol to extracellular) | glycine [extracellular] + isoleucine [cytosol] + Na+ [extracellular] -> glycine [cytosol] + isoleucine [extracellular] + Na+ [cytosol] | several | - | SLC7A6 or SLC7A5 | 14770309, 14770310
transport of glycine and ornithine (cytosol to extracellular) | glycine [cytosol] + ornithine [extracellular] -> glycine [extracellular] + ornithine [cytosol] | several | - | SLC7A9 and SLC7A6 and SLC3A1 | 14770309, 14770310
transport of glycine and ornithine (cytosol to extracellular) | glycine [extracellular] + Na+ [extracellular] + ornithine [cytosol] -> glycine [cytosol] + Na+ [cytosol] + ornithine [extracellular] | several | - | SLC7A6 | 14770309, 14770310
transport of glycine and histidine (cytosol to extracellular) | glycine [cytosol] + histidine [extracellular] -> glycine [extracellular] + histidine [cytosol] | several | - | SLC7A9 and SLC7A6 and SLC3A1 | 14770309, 14770310
transport of glycine and histidine (cytosol to extracellular) | glycine [extracellular] + histidine [cytosol] + Na+ [extracellular] -> glycine [cytosol] + histidine [extracellular] + Na+ [cytosol] | several | - | SLC7A6 | 14770309, 14770310
transport of glycine (cytosol to extracellular) | ATP [cytosol] + 3 glycine [cytosol] + H2O [cytosol] -> ADP [cytosol] + 3 glycine [extracellular] + H+ [cytosol] + Pi [cytosol] | several | - | SLC32A1 | -
transport of glycine (cytosol to extracellular) | glycine [extracellular] + H+ [extracellular] -> glycine [cytosol] + H+ [cytosol] | several | - | SLC36A1 or SLC36A3 or SLC36A2 | 12748860
transport of D-serine and glycine (cytosol to extracellular) | D-serine [cytosol] + glycine [extracellular] <-> D-serine [extracellular] + glycine [cytosol] | several | - | SLC7A10 and SLC3A2 | -
transport of D-serine and glutamine (cytosol to extracellular) | D-serine [cytosol] + glutamine [extracellular] <-> D-serine [extracellular] + glutamine [cytosol] | several | - | SLC7A10 and SLC3A2 | -
transport of D-serine (cytosol to extracellular) | D-serine [extracellular] -> D-serine [cytosol] | several | - | SLC7A10 and SLC3A2 | -
transport of glycine (cytosol to extracellular) | glycine [extracellular] + H+ [cytosol] + Na+ [extracellular] -> glycine [cytosol] + H+ [extracellular] + Na+ [cytosol] | several | - | SLC38A5 | -
transport of chloride and glycine (cytosol to extracellular) | chloride [extracellular] + glycine [extracellular] + Na+ [extracellular] -> chloride [cytosol] + glycine [cytosol] + Na+ [cytosol] | several | - | SLC6A5 or SLC6A9 | -
transport of histidine and ornithine (cytosol to extracellular) | histidine [cytosol] + ornithine [extracellular] <-> histidine [extracellular] + ornithine [cytosol] | several | - | SLC7A6 or SLC7A5 | 14770309, 14770310
transport of histidine and serine (cytosol to extracellular) | histidine [extracellular] + serine [cytosol] -> histidine [cytosol] + serine [extracellular] | several | - | SLC7A9 and SLC7A6 and SLC3A1 | 14770309, 14770310
transport of glutamine and histidine (cytosol to extracellular) | glutamine [extracellular] + histidine [cytosol] + Na+ [extracellular] -> glutamine [cytosol] + histidine [extracellular] + Na+ [cytosol] | several | - | SLC7A6 | 14770309, 14770310
transport of histidine and methionine (cytosol to extracellular) | histidine [extracellular] + methionine [cytosol] -> histidine [cytosol] + methionine [extracellular] | several | - | SLC7A9 and SLC7A6 and SLC3A1 | 14770309, 14770310
transport of histidine and serine (cytosol to extracellular) | histidine [cytosol] + Na+ [extracellular] + serine [extracellular] -> histidine [extracellular] + Na+ [cytosol] + serine [cytosol] | several | - | SLC7A6 | 14770309, 14770310
transport of histidine and tryptophan (cytosol to extracellular) | histidine [extracellular] + tryptophan [cytosol] -> histidine [cytosol] + tryptophan [extracellular] | several | - | SLC7A9 and SLC7A6 and SLC3A1 | 14770309, 14770310
transport of histidine and methionine (cytosol to extracellular) | histidine [cytosol] + methionine [extracellular] + Na+ [extracellular] -> histidine [extracellular] + methionine [cytosol] + Na+ [cytosol] | several | - | SLC7A6 | 14770309, 14770310
transport of histidine and phenylalanine (cytosol to extracellular) | histidine [extracellular] + phenylalanine [cytosol] -> histidine [cytosol] + phenylalanine [extracellular] | several | - | SLC7A9 and SLC7A6 and SLC3A1 | 14770309, 14770310
transport of histidine and tryptophan (cytosol to extracellular) | histidine [cytosol] + Na+ [extracellular] + tryptophan [extracellular] -> histidine [extracellular] + Na+ [cytosol] + tryptophan [cytosol] | several | - | SLC7A6 | 14770309, 14770310
transport of histidine and tyrosine (cytosol to extracellular) | histidine [extracellular] + tyrosine [cytosol] -> histidine [cytosol] + tyrosine [extracellular] | several | - | SLC7A9 and SLC7A6 and SLC3A1 | 14770309, 14770310
transport of histidine and phenylalanine (cytosol to extracellular) | histidine [cytosol] + Na+ [extracellular] + phenylalanine [extracellular] -> histidine [extracellular] + Na+ [cytosol] + phenylalanine [cytosol] | several | - | SLC7A6 | 14770309, 14770310
transport of histidine and leucine (cytosol to extracellular) | histidine [extracellular] + leucine [cytosol] -> histidine [cytosol] + leucine [extracellular] | several | - | SLC7A9 and SLC7A6 and SLC3A1 | 14770309, 14770310
transport of histidine and tyrosine (cytosol to extracellular) | histidine [cytosol] + Na+ [extracellular] + tyrosine [extracellular] -> histidine [extracellular] + Na+ [cytosol] + tyrosine [cytosol] | several | - | SLC7A6 | 14770309, 14770310
transport of histidine and proline (cytosol to extracellular) | histidine [extracellular] + proline [cytosol] -> histidine [cytosol] + proline [extracellular] | several | - | SLC7A9 and SLC7A6 and SLC3A1 | 14770309, 14770310
transport of cysteine and histidine (cytosol to extracellular) | cysteine [extracellular] + histidine [cytosol] + Na+ [extracellular] -> cysteine [cytosol] + histidine [extracellular] + Na+ [cytosol] | several | - | SLC7A6 | 14770309, 14770310
transport of asparagine and histidine (cytosol to extracellular) | asparagine [cytosol] + histidine [extracellular] -> asparagine [extracellular] + histidine [cytosol] | several | - | SLC7A9 and SLC7A6 and SLC3A1 | 14770309, 14770310
transport of histidine and leucine (cytosol to extracellular) | histidine [cytosol] + leucine [extracellular] + Na+ [extracellular] -> histidine [extracellular] + leucine [cytosol] + Na+ [cytosol] | several | - | SLC7A6 | 14770309, 14770310
transport of histidine and valine (cytosol to extracellular) | histidine [extracellular] + valine [cytosol] -> histidine [cytosol] + valine [extracellular] | several | - | SLC7A9 and SLC7A6 and SLC3A1 | 14770309, 14770310
transport of histidine and proline (cytosol to extracellular) | histidine [cytosol] + Na+ [extracellular] + proline [extracellular] -> histidine [extracellular] + Na+ [cytosol] + proline [cytosol] | several | - | SLC7A6 | 14770309, 14770310
transport of histidine and threonine (cytosol to extracellular) | histidine [extracellular] + threonine [cytosol] -> histidine [cytosol] + threonine [extracellular] | several | - | SLC7A9 and SLC7A6 and SLC3A1 | 14770309, 14770310
transport of histidine and valine (cytosol to extracellular) | histidine [cytosol] + Na+ [extracellular] + valine [extracellular] -> histidine [extracellular] + Na+ [cytosol] + valine [cytosol] | several | - | SLC7A6 | 14770309, 14770310
transport of histidine and homoserine (cytosol to extracellular) | histidine [extracellular] + homoserine [cytosol] -> histidine [cytosol] + homoserine [extracellular] | several | - | SLC7A9 and SLC7A6 and SLC3A1 | 14770309, 14770310
transport of histidine and threonine (cytosol to extracellular) | histidine [cytosol] + Na+ [extracellular] + threonine [extracellular] -> histidine [extracellular] + Na+ [cytosol] + threonine [cytosol] | several | - | SLC7A6 | 14770309, 14770310
transport of histidine and isoleucine (cytosol to extracellular) | histidine [extracellular] + isoleucine [cytosol] -> histidine [cytosol] + isoleucine [extracellular] | several | - | SLC7A9 and SLC7A6 and SLC3A1 | 14770309, 14770310
transport of histidine and homoserine (cytosol to extracellular) | histidine [cytosol] + homoserine [extracellular] + Na+ [extracellular] -> histidine [extracellular] + homoserine [cytosol] + Na+ [cytosol] | several | - | SLC7A6 | 14770309, 14770310
transport of histidine (cytosol to extracellular) | H+ [cytosol] + histidine [extracellular] + Na+ [extracellular] -> H+ [extracellular] + histidine [cytosol] + Na+ [cytosol] | several | - | SLC38A5 or SLC38A2 | 12845534
transport of histidine and isoleucine (cytosol to extracellular) | histidine [cytosol] + isoleucine [extracellular] + Na+ [extracellular] -> histidine [extracellular] + isoleucine [cytosol] + Na+ [cytosol] | several | - | SLC7A6 | 14770309, 14770310
Transport of L-Histidine by Y+Lat1 Or Y+Lat2 Transporters | arginine [cytosol] + histidine [extracellular] + Na+ [extracellular] -> arginine [extracellular] + histidine [cytosol] + Na+ [cytosol] | several | - | (SLC7A6 and SLC3A2) or (SLC7A7 and SLC3A2) | 11546643, 18195088
transport of arginine and chloride (cytosol to extracellular) | arginine [extracellular] + chloride [extracellular] + 2 Na+ [extracellular] -> arginine [cytosol] + chloride [cytosol] + 2 Na+ [cytosol] | several | - | SLC6A14 | -
transport of arginine (cytosol to mitochondria) | arginine [cytosol] + H+ [inner mitochondria] -> arginine [mitochondria] + H+ [mitochondria] | several | - | SLC25A15 or SLC25A2 | 14598172, 18406340
Transport of Alanine by Y+Lat1 Or Y+Lat2 with Symporter of H | alanine [extracellular] + arginine [cytosol] + H+ [extracellular] -> alanine [cytosol] + arginine [extracellular] + H+ [cytosol] | several | - | (SLC7A6 and SLC3A2) or (SLC7A7 and SLC3A2) | 11546643, 18195088
Arginine Transport by B0At3 | arginine [extracellular] + chloride [extracellular] + Na+ [extracellular] -> arginine [cytosol] + chloride [cytosol] + Na+ [cytosol] | several | - | CLTRN and SLC6A18 | -
Transport of Glutamine by Y+Lat1 Or Y+Lat2 with Symporter of H | arginine [cytosol] + glutamine [extracellular] + H+ [extracellular] -> arginine [extracellular] + glutamine [cytosol] + H+ [cytosol] | several | - | (SLC7A6 and SLC3A2) or (SLC7A7 and SLC3A2) | 11546643, 18195088
Putrescine Export via Putrescine/Arginine Antiporter | arginine [extracellular] + putrescine [cytosol] -> arginine [cytosol] + putrescine [extracellular] | several | 7.6.2.2 | SLC7A7 and SLC3A2 | -
Transport of Histidine by Y+Lat1 Or Y+Lat2 with Symporter of H | arginine [cytosol] + H+ [extracellular] + histidine [extracellular] -> arginine [extracellular] + H+ [cytosol] + histidine [cytosol] | several | - | (SLC7A6 and SLC3A2) or (SLC7A7 and SLC3A2) | 11546643, 18195088
Transport by Y+Lat-2 into Extracellular Space | arginine [extracellular] + N1-acetylspermidine [cytosol] -> arginine [cytosol] + N1-acetylspermidine [extracellular] | several | - | SLC7A6 and SLC3A2 | 18660501
Transport of Leucine by Y+Lat1 Or Y+Lat2 with Symporter of H | arginine [cytosol] + H+ [extracellular] + leucine [extracellular] -> arginine [extracellular] + H+ [cytosol] + leucine [cytosol] | several | - | (SLC7A6 and SLC3A2) or (SLC7A7 and SLC3A2) | 11546643, 18195088
Transport of L-Leucine, Mitochondrial | leucine [cytosol] <-> leucine [mitochondria] | several | 1.1.1.28 | - | 11004451
transport of leucine (cytosol to extracellular) | leucine [cytosol] <-> leucine [extracellular] | several | - | (SLC7A8 and SLC3A2) or SLC7A5 or SLC36A1 or SLC43A1 or SLC7A7 or SLC43A2 | 12930836, 16288981, 911815, 10049700, 10574970, 11389679, 11557028, 11564694, 12824232, 14574404
transport of leucine (cytosol to extracellular) | leucine [extracellular] + Na+ [extracellular] -> leucine [cytosol] + Na+ [cytosol] | several | - | SLC6A15 or SLC38A1 or SLC38A2 or SLC38A4 or SLC3A2 or SLC6A19 | 12930836, 17322374
transport of leucine (cytosol to mitochondria) | H+ [inner mitochondria] + leucine [cytosol] -> H+ [mitochondria] + leucine [mitochondria] | several | - | - | -
transport of leucine and serine (cytosol to extracellular) | leucine [cytosol] + serine [extracellular] <-> leucine [extracellular] + serine [cytosol] | several | - | SLC7A5 | 14770309, 14770310
transport of leucine and methionine (cytosol to extracellular) | leucine [cytosol] + methionine [extracellular] <-> leucine [extracellular] + methionine [cytosol] | several | - | SLC7A5 and SLC3A2 | 14770309, 14770310
transport of leucine and tryptophan (cytosol to extracellular) | leucine [cytosol] + tryptophan [extracellular] <-> leucine [extracellular] + tryptophan [cytosol] | several | - | SLC7A5 | 14770309, 14770310
transport of leucine and phenylalanine (cytosol to extracellular) | leucine [cytosol] + phenylalanine [extracellular] <-> leucine [extracellular] + phenylalanine [cytosol] | several | - | SLC7A5 | 14770309, 14770310
transport of leucine and tyrosine (cytosol to extracellular) | leucine [cytosol] + tyrosine [extracellular] <-> leucine [extracellular] + tyrosine [cytosol] | several | - | SLC7A5 | 14770309, 14770310
transport of leucine and proline (cytosol to extracellular) | leucine [cytosol] + proline [extracellular] <-> leucine [extracellular] + proline [cytosol] | several | - | SLC7A5 | 14770309, 14770310
transport of leucine and valine (cytosol to extracellular) | leucine [cytosol] + valine [extracellular] <-> leucine [extracellular] + valine [cytosol] | several | - | SLC7A5 | 14770309, 14770310
transport of leucine and threonine (cytosol to extracellular) | leucine [cytosol] + threonine [extracellular] <-> leucine [extracellular] + threonine [cytosol] | several | - | SLC7A5 | 14770309, 14770310
transport of homoserine and leucine (cytosol to extracellular) | homoserine [cytosol] + leucine [extracellular] <-> homoserine [extracellular] + leucine [cytosol] | several | - | SLC7A5 | 14770309, 14770310
transport of homoserine (cytosol to extracellular) | homoserine [cytosol] <-> homoserine [extracellular] | several | - | SLC43A1 | 12930836, 16288981, 911815, 10049700, 10574970, 11389679, 11557028, 11564694, 12824232, 14574404
transport of homoserine and serine (cytosol to extracellular) | homoserine [cytosol] + serine [extracellular] <-> homoserine [extracellular] + serine [cytosol] | several | - | SLC7A5 | 14770309, 14770310
transport of homoserine and methionine (cytosol to extracellular) | homoserine [cytosol] + methionine [extracellular] <-> homoserine [extracellular] + methionine [cytosol] | several | - | SLC7A5 | 14770309, 14770310
transport of homoserine and tryptophan (cytosol to extracellular) | homoserine [cytosol] + tryptophan [extracellular] <-> homoserine [extracellular] + tryptophan [cytosol] | several | - | SLC7A5 | 14770309, 14770310
transport of homoserine and phenylalanine (cytosol to extracellular) | homoserine [cytosol] + phenylalanine [extracellular] <-> homoserine [extracellular] + phenylalanine [cytosol] | several | - | SLC7A5 | 14770309, 14770310
transport of homoserine and tyrosine (cytosol to extracellular) | homoserine [cytosol] + tyrosine [extracellular] <-> homoserine [extracellular] + tyrosine [cytosol] | several | - | SLC7A5 | 14770309, 14770310
transport of homoserine and proline (cytosol to extracellular) | homoserine [cytosol] + proline [extracellular] <-> homoserine [extracellular] + proline [cytosol] | several | - | - | 14770309, 14770310
transport of homoserine and valine (cytosol to extracellular) | homoserine [cytosol] + valine [extracellular] <-> homoserine [extracellular] + valine [cytosol] | several | - | SLC7A5 | 14770309, 14770310
transport of homoserine and threonine (cytosol to extracellular) | homoserine [cytosol] + threonine [extracellular] <-> homoserine [extracellular] + threonine [cytosol] | several | - | - | 14770309, 14770310
transport of homoserine and isoleucine (cytosol to extracellular) | homoserine [cytosol] + isoleucine [extracellular] <-> homoserine [extracellular] + isoleucine [cytosol] | several | - | SLC7A5 | 14770309, 14770310
transport of homoserine and serine (cytosol to extracellular) | homoserine [extracellular] + Na+ [extracellular] + serine [cytosol] -> homoserine [cytosol] + Na+ [cytosol] + serine [extracellular] | several | - | - | 14770309, 14770310
transport of homoserine and serine (cytosol to extracellular) | homoserine [cytosol] + Na+ [extracellular] + serine [extracellular] -> homoserine [extracellular] + Na+ [cytosol] + serine [cytosol] | several | - | SLC7A5 | 14770309, 14770310
transport of homoserine and proline (cytosol to extracellular) | homoserine [extracellular] + Na+ [extracellular] + proline [cytosol] -> homoserine [cytosol] + Na+ [cytosol] + proline [extracellular] | several | - | - | 14770309, 14770310
transport of homoserine and methionine (cytosol to extracellular) | homoserine [cytosol] + methionine [extracellular] + Na+ [extracellular] -> homoserine [extracellular] + methionine [cytosol] + Na+ [cytosol] | several | - | SLC7A5 | 14770309, 14770310
transport of homoserine and threonine (cytosol to extracellular) | homoserine [extracellular] + Na+ [extracellular] + threonine [cytosol] -> homoserine [cytosol] + Na+ [cytosol] + threonine [extracellular] | several | - | - | 14770309, 14770310
transport of homoserine and tryptophan (cytosol to extracellular) | homoserine [cytosol] + Na+ [extracellular] + tryptophan [extracellular] -> homoserine [extracellular] + Na+ [cytosol] + tryptophan [cytosol] | several | - | SLC7A5 | 14770309, 14770310
transport of homoserine and lysine (cytosol to extracellular) | homoserine [extracellular] + lysine [cytosol] + Na+ [extracellular] -> homoserine [cytosol] + lysine [extracellular] + Na+ [cytosol] | several | - | SLC7A6 | 14770309, 14770310
transport of homoserine and phenylalanine (cytosol to extracellular) | homoserine [cytosol] + Na+ [extracellular] + phenylalanine [extracellular] -> homoserine [extracellular] + Na+ [cytosol] + phenylalanine [cytosol] | several | - | - | 14770309, 14770310
transport of homoserine and ornithine (cytosol to extracellular) | homoserine [extracellular] + Na+ [extracellular] + ornithine [cytosol] -> homoserine [cytosol] + Na+ [cytosol] + ornithine [extracellular] | several | - | SLC7A6 | 14770309, 14770310
transport of homoserine and tyrosine (cytosol to extracellular) | homoserine [cytosol] + Na+ [extracellular] + tyrosine [extracellular] -> homoserine [extracellular] + Na+ [cytosol] + tyrosine [cytosol] | several | - | - | 14770309, 14770310
Vesicular Transport | tyrosine [cytosol] -> tyrosine [mitochondria] | several | - | - | 10049700, 10574970, 11389679, 11557028, 11564694, 12824232, 12930836, 14574404, 16288981, 911815
transport of tyrosine (cytosol to extracellular) | tyrosine [cytosol] <-> tyrosine [extracellular] | several | - | (SLC7A8 and SLC3A2) or SLC7A5 or SLC16A10 or SLC36A1 or SLC43A1 or SLC7A7 | 12930836, 16288981, 911815, 10049700, 10574970, 11389679, 11557028, 11564694, 12824232, 14574404
transport of tyrosine (cytosol to extracellular) | Na+ [extracellular] + tyrosine [extracellular] -> Na+ [cytosol] + tyrosine [cytosol] | several | - | SLC6A19 | -
transport of tyrosine (cytosol to mitochondria) | H+ [inner mitochondria] + tyrosine [cytosol] -> H+ [mitochondria] + tyrosine [mitochondria] | several | - | - | 12930836, 16288981, 911815, 10049700, 10574970, 11389679, 11557028, 11564694, 12824232, 14574404
transport of serine and tyrosine (cytosol to extracellular) | serine [cytosol] + tyrosine [extracellular] <-> serine [extracellular] + tyrosine [cytosol] | several | - | SLC7A5 | 14770309, 14770310
transport of serine (cytosol to extracellular) | serine [extracellular] -> serine [cytosol] | several | - | (SLC7A8 and SLC3A2) or SLC7A5 or SLC36A1 or SLC7A10 or SLC43A1 or SLC7A7 | 12930836, 16288981, 911815, 10049700, 10574970, 11389679, 11557028, 11564694, 12824232, 14574404
transport of serine (cytosol to peroxisome) | serine [cytosol] <-> serine [peroxisome] | several | - | PXMP2 | 19352492
transport of serine (cytosol to mitochondria) | serine [cytosol] -> serine [mitochondria] | several | - | SFXN1 or SFXN3 | 30442778
transport of methionine and serine (cytosol to extracellular) | methionine [cytosol] + serine [extracellular] <-> methionine [extracellular] + serine [cytosol] | several | - | SLC7A5 | 14770309, 14770310
transport of methionine (cytosol to extracellular) | methionine [extracellular] + Na+ [extracellular] -> methionine [cytosol] + Na+ [cytosol] | several | - | SLC6A15 or SLC38A1 or SLC38A2 or SLC38A4 or SLC6A19 or SLC22A5 | 12845534
transport of methionine (cytosol to extracellular) | methionine [cytosol] -> methionine [extracellular] | several | - | (SLC7A8 and SLC3A2) or SLC7A5 or SLC36A1 or SLC43A1 or SLC43A2 | 12930836, 16288981, 911815, 10049700, 10574970, 11389679, 11557028, 11564694, 12824232, 14574404
transport of methionine and tryptophan (cytosol to extracellular) | methionine [cytosol] + tryptophan [extracellular] <-> methionine [extracellular] + tryptophan [cytosol] | several | - | SLC7A5 | 14770309, 14770310
transport of methionine and phenylalanine (cytosol to extracellular) | methionine [cytosol] + phenylalanine [extracellular] <-> methionine [extracellular] + phenylalanine [cytosol] | several | - | SLC7A5 | 14770309, 14770310
transport of methionine and tyrosine (cytosol to extracellular) | methionine [cytosol] + tyrosine [extracellular] <-> methionine [extracellular] + tyrosine [cytosol] | several | - | SLC7A5 | 14770309, 14770310
transport of methionine and proline (cytosol to extracellular) | methionine [cytosol] + proline [extracellular] <-> methionine [extracellular] + proline [cytosol] | several | - | SLC7A5 | 14770309, 14770310
transport of methionine and valine (cytosol to extracellular) | methionine [cytosol] + valine [extracellular] <-> methionine [extracellular] + valine [cytosol] | several | - | SLC7A5 | 14770309, 14770310
transport of methionine and threonine (cytosol to extracellular) | methionine [cytosol] + threonine [extracellular] <-> methionine [extracellular] + threonine [cytosol] | several | - | SLC7A5 | 14770309, 14770310
transport of isoleucine and methionine (cytosol to extracellular) | isoleucine [cytosol] + methionine [extracellular] <-> isoleucine [extracellular] + methionine [cytosol] | several | - | SLC7A5 | 14770309, 14770310
transport of isoleucine (cytosol to extracellular) | isoleucine [cytosol] <-> isoleucine [extracellular] | several | - | (SLC7A8 and SLC3A2) or SLC7A5 or SLC36A1 or SLC43A1 or SLC7A7 or SLC43A2 | 12930836, 16288981, 911815, 10049700, 10574970, 11389679, 11557028, 11564694, 12824232, 14574404
transport of isoleucine (cytosol to extracellular) | isoleucine [extracellular] + Na+ [extracellular] -> isoleucine [cytosol] + Na+ [cytosol] | several | - | SLC6A15 or SLC6A19 | 12930836, 17322374
Transport of Isoleucine, Mitochondrial | isoleucine [cytosol] <-> isoleucine [mitochondria] | several | 1.1.1.42 | - | 11004451
transport of isoleucine (cytosol to mitochondria) | H+ [inner mitochondria] + isoleucine [cytosol] -> H+ [mitochondria] + isoleucine [mitochondria] | several | - | - | -
transport of isoleucine and serine (cytosol to extracellular) | isoleucine [cytosol] + serine [extracellular] <-> isoleucine [extracellular] + serine [cytosol] | several | - | SLC7A5 | 14770309, 14770310
transport of isoleucine and tryptophan (cytosol to extracellular) | isoleucine [cytosol] + tryptophan [extracellular] <-> isoleucine [extracellular] + tryptophan [cytosol] | several | - | SLC7A5 | 14770309, 14770310
transport of isoleucine and phenylalanine (cytosol to extracellular) | isoleucine [cytosol] + phenylalanine [extracellular] <-> isoleucine [extracellular] + phenylalanine [cytosol] | several | - | SLC7A5 | 14770309, 14770310
transport of isoleucine and tyrosine (cytosol to extracellular) | isoleucine [cytosol] + tyrosine [extracellular] <-> isoleucine [extracellular] + tyrosine [cytosol] | several | - | SLC7A5 | 14770309, 14770310
transport of isoleucine and leucine (cytosol to extracellular) | isoleucine [cytosol] + leucine [extracellular] <-> isoleucine [extracellular] + leucine [cytosol] | several | - | SLC7A5 | 14770309, 14770310
transport of isoleucine and proline (cytosol to extracellular) | isoleucine [cytosol] + proline [extracellular] <-> isoleucine [extracellular] + proline [cytosol] | several | - | SLC7A5 | 14770309, 14770310
transport of isoleucine and valine (cytosol to extracellular) | isoleucine [cytosol] + valine [extracellular] <-> isoleucine [extracellular] + valine [cytosol] | several | - | SLC7A5 | 14770309, 14770310
transport of isoleucine and threonine (cytosol to extracellular) | isoleucine [cytosol] + threonine [extracellular] <-> isoleucine [extracellular] + threonine [cytosol] | several | - | SLC7A5 | 14770309, 14770310
transport of isoleucine and serine (cytosol to extracellular) | isoleucine [extracellular] + Na+ [extracellular] + serine [cytosol] -> isoleucine [cytosol] + Na+ [cytosol] + serine [extracellular] | several | - | - | 14770309, 14770310
transport of isoleucine and serine (cytosol to extracellular) | isoleucine [cytosol] + Na+ [extracellular] + serine [extracellular] -> isoleucine [extracellular] + Na+ [cytosol] + serine [cytosol] | several | - | SLC7A6 or SLC7A5 | 14770309, 14770310
transport of isoleucine and tryptophan (cytosol to extracellular) | isoleucine [extracellular] + Na+ [extracellular] + tryptophan [cytosol] -> isoleucine [cytosol] + Na+ [cytosol] + tryptophan [extracellular] | several | - | SLC7A6 | 14770309, 14770310
transport of isoleucine and methionine (cytosol to extracellular) | isoleucine [cytosol] + methionine [extracellular] + Na+ [extracellular] -> isoleucine [extracellular] + methionine [cytosol] + Na+ [cytosol] | several | - | SLC7A6 or SLC7A5 | 14770309, 14770310
transport of isoleucine and tyrosine (cytosol to extracellular) | isoleucine [extracellular] + Na+ [extracellular] + tyrosine [cytosol] -> isoleucine [cytosol] + Na+ [cytosol] + tyrosine [extracellular] | several | - | SLC7A6 | 14770309, 14770310
transport of isoleucine and tryptophan (cytosol to extracellular) | isoleucine [cytosol] + Na+ [extracellular] + tryptophan [extracellular] -> isoleucine [extracellular] + Na+ [cytosol] + tryptophan [cytosol] | several | - | SLC7A6 or SLC7A5 | 14770309, 14770310
transport of isoleucine and proline (cytosol to extracellular) | isoleucine [extracellular] + Na+ [extracellular] + proline [cytosol] -> isoleucine [cytosol] + Na+ [cytosol] + proline [extracellular] | several | - | - | 14770309, 14770310
transport of isoleucine and phenylalanine (cytosol to extracellular) | isoleucine [cytosol] + Na+ [extracellular] + phenylalanine [extracellular] -> isoleucine [extracellular] + Na+ [cytosol] + phenylalanine [cytosol] | several | - | SLC7A6 | 14770309, 14770310
transport of isoleucine and valine (cytosol to extracellular) | isoleucine [extracellular] + Na+ [extracellular] + valine [cytosol] -> isoleucine [cytosol] + Na+ [cytosol] + valine [extracellular] | several | - | - | 14770309, 14770310
transport of isoleucine and tyrosine (cytosol to extracellular) | isoleucine [cytosol] + Na+ [extracellular] + tyrosine [extracellular] -> isoleucine [extracellular] + Na+ [cytosol] + tyrosine [cytosol] | several | - | SLC7A6 | 14770309, 14770310
transport of isoleucine and threonine (cytosol to extracellular) | isoleucine [extracellular] + Na+ [extracellular] + threonine [cytosol] -> isoleucine [cytosol] + Na+ [cytosol] + threonine [extracellular] | several | - | - | 14770309, 14770310
transport of isoleucine and leucine (cytosol to extracellular) | isoleucine [cytosol] + leucine [extracellular] + Na+ [extracellular] -> isoleucine [extracellular] + leucine [cytosol] + Na+ [cytosol] | several | - | SLC7A6 | 14770309, 14770310
transport of homoserine and isoleucine (cytosol to extracellular) | homoserine [cytosol] + isoleucine [extracellular] + Na+ [extracellular] -> homoserine [extracellular] + isoleucine [cytosol] + Na+ [cytosol] | several | - | - | 14770309, 14770310
transport of isoleucine and proline (cytosol to extracellular) | isoleucine [cytosol] + Na+ [extracellular] + proline [extracellular] -> isoleucine [extracellular] + Na+ [cytosol] + proline [cytosol] | several | - | - | 14770309, 14770310
transport of isoleucine and lysine (cytosol to extracellular) | isoleucine [extracellular] + lysine [cytosol] + Na+ [extracellular] -> isoleucine [cytosol] + lysine [extracellular] + Na+ [cytosol] | several | - | SLC7A6 | 14770309, 14770310
transport of isoleucine and valine (cytosol to extracellular) | isoleucine [cytosol] + Na+ [extracellular] + valine [extracellular] -> isoleucine [extracellular] + Na+ [cytosol] + valine [cytosol] | several | - | SLC7A6 | 14770309, 14770310
transport of isoleucine and ornithine (cytosol to extracellular) | isoleucine [extracellular] + Na+ [extracellular] + ornithine [cytosol] -> isoleucine [cytosol] + Na+ [cytosol] + ornithine [extracellular] | several | - | SLC7A6 | 14770309, 14770310
transport of isoleucine and threonine (cytosol to extracellular) | isoleucine [cytosol] + Na+ [extracellular] + threonine [extracellular] -> isoleucine [extracellular] + Na+ [cytosol] + threonine [cytosol] | several | - | SLC7A6 | 14770309, 14770310
transport of citrulline and isoleucine (cytosol to extracellular) | citrulline [cytosol] + isoleucine [extracellular] + Na+ [extracellular] -> citrulline [extracellular] + isoleucine [cytosol] + Na+ [cytosol] | several | - | SLC7A6 | 14770309, 14770310
transport of citrulline and valine (cytosol to extracellular) | citrulline [extracellular] + valine [cytosol] -> citrulline [cytosol] + valine [extracellular] | several | - | SLC7A9 and SLC7A6 and SLC3A1 | 14770309, 14770310
transport of citrulline and lysine (cytosol to mitochondria) | citrulline [cytosol] + H+ [cytosol] + lysine [mitochondria] -> citrulline [mitochondria] + H+ [mitochondria] + lysine [cytosol] | several | - | SLC25A2 | 14598172
transport of citrulline and histidine (cytosol to mitochondria) | citrulline [mitochondria] + H+ [inner mitochondria] + histidine [cytosol] -> citrulline [cytosol] + H+ [mitochondria] + histidine [mitochondria] | several | - | SLC25A2 | 14598172
transport of citrulline and histidine (cytosol to mitochondria) | citrulline [cytosol] + H+ [inner mitochondria] + histidine [mitochondria] -> citrulline [mitochondria] + H+ [mitochondria] + histidine [cytosol] | several | - | SLC25A2 | 14598172
transport of citrulline and ornithine (cytosol to mitochondria) | citrulline [mitochondria] + H+ [inner mitochondria] + ornithine [cytosol] -> citrulline [cytosol] + H+ [mitochondria] + ornithine [mitochondria] | several | - | SLC25A15 or SLC25A2 | 14598172
transport of citrulline and ornithine (cytosol to mitochondria) | citrulline [cytosol] + H+ [cytosol] + ornithine [mitochondria] -> citrulline [mitochondria] + H+ [mitochondria] + ornithine [cytosol] | several | - | SLC25A15 or SLC25A2 | 14598172
transport of citrulline (cytosol to mitochondria) | citrulline [mitochondria] + H+ [inner mitochondria] -> citrulline [cytosol] + H+ [mitochondria] | several | - | SLC25A15 or SLC25A2 | 14598172, 8132483
transport of citrulline (cytosol to Golgi apparatus) | citrulline [cytosol] <-> citrulline [Golgi apparatus] | several | - | - | -
transport of glutamine and ornithine (cytosol to extracellular) | glutamine [extracellular] + Na+ [extracellular] + ornithine [cytosol] -> glutamine [cytosol] + Na+ [cytosol] + ornithine [extracellular] | several | - | SLC7A6 | 14770309, 14770310
transport of ornithine (cytosol to extracellular) | ornithine [extracellular] -> ornithine [cytosol] | several | - | SLC7A2 or SLC38A4 or SLC7A1 or SLC7A3 | 14770310, 11004451, 15465786, 16082501, 17466261, 7718542, 10049700, 10072483, 10391915, 10574970, 11311135, 11389679, 11557028, 11564694, 11742812, 11827462, 12117417, 12824232, 14574404, 7690540, 9751058, 9759917, 12883891, 16288981, 1904693, 4424190, 6432599, 9868191
transport of ornithine and serine (cytosol to extracellular) | Na+ [extracellular] + ornithine [cytosol] + serine [extracellular] -> Na+ [cytosol] + ornithine [extracellular] + serine [cytosol] | several | - | SLC7A6 | 14770309, 14770310
transport of ornithine and serine (cytosol to extracellular) | ornithine [extracellular] + serine [cytosol] -> ornithine [cytosol] + serine [extracellular] | several | - | SLC7A9 and SLC7A6 and SLC3A1 | 14770309, 14770310
transport of methionine and ornithine (cytosol to extracellular) | methionine [extracellular] + Na+ [extracellular] + ornithine [cytosol] -> methionine [cytosol] + Na+ [cytosol] + ornithine [extracellular] | several | - | SLC7A6 | 14770309, 14770310
transport of methionine (cytosol to mitochondria) | methionine [cytosol] -> methionine [mitochondria] | several | - | - | 911815, 12930836, 16288981
transport of methionine and serine (cytosol to extracellular) | methionine [cytosol] + Na+ [extracellular] + serine [extracellular] -> methionine [extracellular] + Na+ [cytosol] + serine [cytosol] | several | - | SLC7A5 | 14770309, 14770310